Cardiolipin Biosynthesis CL(13:0/13:0/a-13:0/i-17:0) (SMP0225259)

Organism: Homo sapiens
Category: Metabolite Pathway / Metabolic

Summary
Cardiolipin (CL) is an important component of the inner mitochondrial membrane where it constitutes about 20% of the total lipid composition. It is essential for the optimal function of numerous enzymes that are involved in mitochondrial energy metabolism (Wikipedia). Cardiolipin biosynthesis occurs mainly in the mitochondria, but there also exists an alternative synthesis route for CDP-diacylglycerol that takes place in the endoplasmic reticulum. This second route may supplement this pathway. All membrane-localized enzymes are coloured dark green in the image. First, dihydroxyacetone phosphate (or glycerone phosphate) from glycolysis is used by the cytosolic enzyme glycerol-3-phosphate dehydrogenase [NAD(+)] to synthesize sn-glycerol 3-phosphate. Second, the mitochondrial outer membrane enzyme glycerol-3-phosphate acyltransferase esterifies an acyl-group to the sn-1 position of sn-glycerol 3-phosphate to form 1-acyl-sn-glycerol 3-phosphate (lysophosphatidic acid or LPA). Third, the enzyme 1-acyl-sn-glycerol-3-phosphate acyltransferase converts LPA into phosphatidic acid (PA or 1,2-diacyl-sn-glycerol 3-phosphate) by esterifying an acyl-group to the sn-2 position of the glycerol backbone. PA is then transferred to the inner mitochondrial membrane to continue cardiolipin synthesis. Fourth, magnesium-dependent phosphatidate cytidylyltransferase catalyzes the conversion of PA into CDP-diacylglycerol. Fifth, CDP-diacylglycerol--glycerol-3-phosphate 3-phosphatidyltransferase synthesizes phosphatidylglycerophosphate (PGP). Sixth, phosphatidylglycerophosphatase and protein-tyrosine phosphatase dephosphorylates PGP to form phosphatidylglycerol (PG). Last, cardiolipin synthase catalyzes the synthesis of cardiolipin by transferring a phosphatidyl group from a second CDP-diacylglycerol to PG. It requires a divalent metal cation cofactor.

Proteins
Glycerol-3-phosphate dehydrogenase [NAD(+)], cytoplasmic (GPD1, P21695); 1-Acyl-sn-glycerol-3-phosphate acyltransferase epsilon (AGPAT5, Q9NUQ2); Phosphatidate cytidylyltransferase 2 (CDS2, O95674); CDP-diacylglycerol--glycerol-3-phosphate 3-phosphatidyltransferase, mitochondrial (PGS1, Q32NB8); Phosphatidylglycerophosphatase and protein-tyrosine phosphatase 1 (PTPMT1, Q8WUK0); Cardiolipin synthase (CRLS1, Q9UJA2); Glycerol-3-phosphate acyltransferase

Genes in the diagram
GPAM

Metabolites
CDP-DG(a-13:0/i-17:0); Coenzyme A; Cytidine monophosphate; Cytidine triphosphate; Dihydroxyacetone phosphate; Glycerol 3-phosphate; Hydrogen Ion; NAD; NADH; PG(16:0/16:0); Phosphate; Pyrophosphate; Tridecanoyl-CoA; Water

Reactions among these elements
1. Dihydroxyacetone phosphate + NADH => Glycerol 3-phosphate + NAD; catalysed by Glycerol-3-phosphate dehydrogenase [NAD(+)], cytoplasmic (GPD1)

References
PMID 16678169, PMID 21173190, PMID 22409430, PMID 16460752, PMID 24549054, PMID 7772607, PMID 14702039, PMID 17974005